Starch and sucrose metabolism in Neisseria weaveri
Subsystem of 28091.9 (emmamglass/Bacterial_Pathogens_GENRE_Database), a genome-scale metabolic model of Neisseria weaveri. It holds 6 reactions and 6 genes.
The model file names no subsystems; reactions are grouped by the subsystem or pathway that their identifiers have in BiGG, VMH, KEGG or MetaCyc, so a group may be only a fragment of its pathway.
The model names genes by KEGG entries, such as fbt:D770_17665. These are probably homologs, not this organism's own genes.

- UDP → UDP-glucose in the cytosol. UDP-glucose:glycogen 4-alpha-D-glucosyltransferase (EC 2.4.1.11, 2.4.1.12, 2.4.1.168), encoded by fbt:D770_17665 or hda:BB347_08155 or syne:Syn6312_2321.
- Cyclomaltodextrin + H2O ⇌ Maltodextrin in the cytosol. Cyclomaltodextrin dextrin-hydrolase (decyclizing) (EC 3.2.1.54), encoded by ciu:G4D55_14115.
- D-Glucoside + H2O ⇌ ROH + D-Glucose in the cytosol. D-Glucoside glucohydrolase (EC 3.2.1.21), encoded by lxy:O159_27230.
- CELB + H2O ⇌ 2 beta-D-Glucose in the cytosol. Cellobiose Glucohydrolase (EC 3.2.1.21), encoded by lxy:O159_27230.
- H2O → beta-D-Glucose in the cytosol. 1,4-alpha-D-glucan glucohydrolase (EC 3.2.1.21, 3.2.1.3), encoded by lxy:O159_27230.
- UDPglucuronate ⇌ UDPgalacturonate in the cytosol. UDP glucuronic epimerase (EC 5.1.3.6), encoded by deo:CAY53_10930.